One subsystem of AGORA 1.03 Erysipelotrichaceae bacterium 5_2_54FAA, a genome-scale metabolic model of Erysipelotrichaceae bacterium 5_2_54FAA: 7 reactions and 5 genes.

1. Aconitase, EC 4.2.1.3
   Citrate ⇌ Isocitrate  (cytosol)
   Genes: 552396.3.peg.2327

2. aconitase (half-reaction B, Isocitrate hydro-lyase), EC 4.2.1.3
   cis-Aconitate + Water ⇌ Isocitrate  (cytosol)
   Genes: 552396.3.peg.2327

3. isocitrate dehydrogenase NAD, EC 1.1.1.286, 1.1.1.41
   Isocitrate + Nicotinamide adenine dinucleotide ⇌ 2-Oxoglutarate + carbon dioxide + Nicotinamide adenine dinucleotide - reduced  (cytosol)
   Genes: 552396.3.peg.2325

4. aconitase (half-reaction A, Citrate hydro-lyase), EC 4.2.1.3
   Citrate ⇌ cis-Aconitate + Water  (cytosol)
   Genes: 552396.3.peg.2327

5. Fumarase, EC 4.2.1.2
   Fumarate + Water ⇌ (S)-malate(2-)  (cytosol)
   Genes: 552396.3.peg.2361

6. Oxaloacetate synthase, reversible
   Citrate + Coenzyme A + proton ⇌ Acetyl-CoA + Water + Oxaloacetate  (cytosol)
   Genes: 552396.3.peg.2326

7. phosphoenolpyruvate carboxykinase
   ATP + Oxaloacetate ⇌ ADP + carbon dioxide + Phosphoenolpyruvate  (cytosol)
   Genes: 552396.3.peg.1882

Subsystem: Citric acid cycle